Iron uptake and metabolism in an organism or community that the file does not name
Subsystem of SRR9220697.asm1 (Gibbons-Lab/2021_microbiome_course_data), a genome-scale metabolic model of an organism or community that the file does not name. It holds 6 reactions and 5 genes.
The model file names no subsystems; reactions are grouped by the subsystem or pathway that their identifiers have in BiGG, VMH, KEGG or MetaCyc, so a group may be only a fragment of its pathway.

reaction | equation | compartment | EC | gene rule | PMID
FE3DCIT2abcpp: Iron transport from ferric dicitrate via ABC system  periplasm | ATP [cytosol] + Fe(III)dicitrate [periplasm] + H2O [cytosol] -> ADP [cytosol] + Fe(III)dicitrate [cytosol] + H+ [cytosol] + Phosphate [cytosol] | several | - | k141_55_124 or (k141_25_53 and k141_60_67) or (k141_55_124 and k141_55_126) | -
FE3DCITCH: Ferric dicitrate chelation | 2 Citrate + Iron (Fe3+) <-> Fe(III)dicitrate | cytosol | - | none (spontaneous) | -
FE3PYOVD2tonex: Ferrypioverdine  Pputida specific  Ton dependent transport | Ferrypyoverdine P putida KT2440 specific [extracellular space] + H+ [periplasm] -> Ferrypyoverdine P putida KT2440 specific [periplasm] + H+ [cytosol] | several | - | - | -
FE3PYOVDDR2: Ferrypyoverdine  dissociation reduction  Pputida specific | 2 Ferrypyoverdine P putida KT2440 specific + Reduced pyrroloquinoline-quinone <-> 2 Fe2+ + 2 H+ + Pyrroloquinoline-quinone + 2 Pyoverdine P putida specific | periplasm | - | - | -
PYOVD2tex: Pyoverdine export system | ATP [cytosol] + H2O [cytosol] + Pyoverdine P putida specific [periplasm] -> ADP [cytosol] + H+ [cytosol] + Phosphate [cytosol] + Pyoverdine P putida specific [extracellular space] | several | - | k141_5_75 | -
FE3PYOVDL2: Ferripyoverdine complex formation  P putida KT2440 specific | Iron (Fe3+) + Pyoverdine P putida specific <-> Ferrypyoverdine P putida KT2440 specific | extracellular space | - | none (spontaneous) | -

Genes: k141_55_124, k141_25_53, k141_60_67, k141_55_126, k141_5_75